One subsystem of Phenylobacterium-zucineum (paromita98/RECONSTRUCTION-OF-GENOME-SCALE-METABOLIC-MODEL), a genome-scale metabolic model of Phenylobacterium zucineum: 71 reactions and 27 genes.

1. L-Leucine:2-oxoglutarate aminotransferase, EC 2.6.1.42
   2-Oxoglutarate + L-Leucine <=> L-Glutamate + 4MOP  (cytosol)
   Genes: NC_011144_1_2259604_2258531 or NC_011144_1_2675833_2674814

2. L-Valine:2-oxoglutarate aminotransferase, EC 2.6.1.42
   2-Oxoglutarate + L-Valine <=> L-Glutamate + 3-Methyl-2-oxobutanoate  (cytosol)
   Genes: NC_011144_1_2259604_2258531 or NC_011144_1_2675833_2674814

3. L-Isoleucine:2-oxoglutarate aminotransferase, EC 2.6.1.42
   2-Oxoglutarate + L-Isoleucine <=> L-Glutamate + 3MOP  (cytosol)
   Genes: NC_011144_1_2259604_2258531 or NC_011144_1_2675833_2674814

4. (S)-3-methyl-2-oxopentanoate:NAD+ 2-oxidoreductase (CoA-methylbutanoylating), EC 1.2.1.25
   NAD + CoA + 3MOP => CO2 + NADH + 2-Methylbutyryl-CoA  (cytosol)
   Genes: NC_011144_1_1953383_1952433 or NC_011144_1_2394185_2395129

5. 3-methyl-2-oxobutanoate:NAD+ oxidoreductase (CoA-mehtylpropanoylating), EC 1.2.1.25
   NAD + CoA + 3-Methyl-2-oxobutanoate => CO2 + NADH + Isobutyryl-CoA  (cytosol)
   Genes: NC_011144_1_1953383_1952433 or NC_011144_1_2394185_2395129

6. 4-methyl-2-oxopentanoate:NAD+ oxidoreductase (CoA-mehtylpropanoylating), EC 1.2.1.25
   NAD + CoA + 4MOP => CO2 + NADH + Isovaleryl-CoA  (cytosol)
   Genes: NC_011144_1_1953383_1952433 or NC_011144_1_2394185_2395129

7. Dodecanoyl-[acyl-carrier protein]:malonyl-CoA C-acyltransferase(decarboxylating, oxoacyl- and enoyl-reducing), EC 2.3.1.86
   H+ + NADH + (2E)-Dodecenoyl-[acp] => NAD + Dodecanoyl-ACP  (cytosol)
   Genes: NC_011144_1_1326487_1327887 or NC_011144_1_1526138_1527742 or NC_011144_1_2136896_2138434 or NC_011144_1_2306868_2308439 or NC_011144_1_23624_22857 or NC_011144_1_2389174_2390700 or NC_011144_1_2878991_2877495 or NC_011144_1_2881995_2880433 or NC_011144_1_3138353_3136779 or NC_011144_1_3489479_3490900 or NC_011144_1_3738703_3737072 or NC_011144_1_726438_727973

8. dodecanoyl-[acyl-carrier-protein]:malonyl-[acyl-carrier-protein] C-acyltransferase (decarboxylating), EC 2.3.1.179, 2.3.1.41
   H+ + Dodecanoyl-ACP + Malonyl-acyl-carrierprotein- => CO2 + 3-oxotetradecanoyl-acp + ACP  (cytosol)
   Genes: NC_011144_1_1326487_1327887 or NC_011144_1_1526138_1527742 or NC_011144_1_1760695_1761966 or NC_011144_1_1866326_1865367 or NC_011144_1_2136896_2138434 or NC_011144_1_2306868_2308439 or NC_011144_1_2389174_2390700 or NC_011144_1_25168_23960 or NC_011144_1_2878991_2877495 or NC_011144_1_2881995_2880433 or NC_011144_1_3138353_3136779 or NC_011144_1_3489479_3490900 or NC_011144_1_3738703_3737072 or NC_011144_1_726438_727973

9. (3R)-3-Hydroxytetradecanoyl-[acyl-carrier-protein]:NADP+ oxidoreductase, EC 2.3.1.86
   NADP + HMA <=> H+ + NADPH + 3-oxotetradecanoyl-acp  (cytosol)
   Genes: NC_011144_1_1326487_1327887 or NC_011144_1_1526138_1527742 or NC_011144_1_1759508_1760245 or NC_011144_1_2136896_2138434 or NC_011144_1_2306868_2308439 or NC_011144_1_2389174_2390700 or NC_011144_1_2878991_2877495 or NC_011144_1_2881995_2880433 or NC_011144_1_3138353_3136779 or NC_011144_1_3489479_3490900 or NC_011144_1_3738703_3737072 or NC_011144_1_726438_727973

10. Dodecanoyl-[acyl-carrier-protein] hydrolase, EC 3.1.2.21
   H2O + Dodecanoyl-ACP => H+ + ACP + ddca  (cytosol)
   Genes: NC_011143_1_166712_164898 or NC_011143_1_252048_249799 or NC_011144_1_1187991_1190270 or NC_011144_1_1671733_1669280 or NC_011144_1_1673656_1675590 or NC_011144_1_3221636_3219561

11. (3R)-3-Hydroxybutanoyl-[acyl-carrier-protein] hydro-lyase, EC 4.2.1.59, 4.2.1.58, 4.2.1.60, 4.2.1.61
   (R)-3-Hydroxybutanoyl-[acyl-carrier protein] => H2O + But-2-enoyl-[acyl-carrier protein]  (cytosol)
   Genes: NC_011144_1_25713_25213

12. Butyryl-[acyl-carrier protein]:malonyl-CoA C-acyltransferase(decarboxylating, oxoacyl- and enoyl-reducing), EC 2.3.1.86
   H+ + NADH + But-2-enoyl-[acyl-carrier protein] => NAD + Butyryl-ACP  (cytosol)
   Genes: NC_011144_1_1326487_1327887 or NC_011144_1_1526138_1527742 or NC_011144_1_2136896_2138434 or NC_011144_1_2306868_2308439 or NC_011144_1_23624_22857 or NC_011144_1_2389174_2390700 or NC_011144_1_2878991_2877495 or NC_011144_1_2881995_2880433 or NC_011144_1_3138353_3136779 or NC_011144_1_3489479_3490900 or NC_011144_1_3738703_3737072 or NC_011144_1_726438_727973

13. butyryl-[acyl-carrier protein]:malonyl-[acyl-carrier-protein] C-acyltransferase (decarboxylating), EC 2.3.1.179, 2.3.1.41
   H+ + Butyryl-ACP + Malonyl-acyl-carrierprotein- => CO2 + 3-Oxohexanoyl-[acp] + ACP  (cytosol)
   Genes: NC_011144_1_1326487_1327887 or NC_011144_1_1526138_1527742 or NC_011144_1_1760695_1761966 or NC_011144_1_1866326_1865367 or NC_011144_1_2136896_2138434 or NC_011144_1_2306868_2308439 or NC_011144_1_2389174_2390700 or NC_011144_1_25168_23960 or NC_011144_1_2878991_2877495 or NC_011144_1_2881995_2880433 or NC_011144_1_3138353_3136779 or NC_011144_1_3489479_3490900 or NC_011144_1_3738703_3737072 or NC_011144_1_726438_727973

14. (3R)-3-Hydroxyhexanoyl-[acyl-carrier-protein]:NADP+ oxidoreductase, EC 2.3.1.86
   NADP + D-3-Hydroxyhexanoyl-[acp] <=> H+ + NADPH + 3-Oxohexanoyl-[acp]  (cytosol)
   Genes: NC_011144_1_1326487_1327887 or NC_011144_1_1526138_1527742 or NC_011144_1_1759508_1760245 or NC_011144_1_2136896_2138434 or NC_011144_1_2306868_2308439 or NC_011144_1_2389174_2390700 or NC_011144_1_2878991_2877495 or NC_011144_1_2881995_2880433 or NC_011144_1_3138353_3136779 or NC_011144_1_3489479_3490900 or NC_011144_1_3738703_3737072 or NC_011144_1_726438_727973

15. Butyryl-[acyl-carrier protein]:malonyl-CoA C-acyltransferase(decarboxylating, oxoacyl- and enoyl-reducing and thioester-hydrolysing), EC 1.3.1.39, 1.3.1.10
   H+ + NADPH + But-2-enoyl-[acyl-carrier protein] => NADP + Butyryl-ACP  (cytosol)

16. 3-hydroxyacyl-[acyl-carrier-protein] dehydratase (n-C4:0), EC 4.2.1.59, 4.2.1.58, 4.2.1.60, 4.2.1.61
   (R)-3-Hydroxyacyl-[acyl-carrier protein] <=> H2O + But-2-enoyl-[acyl-carrier protein]  (cytosol)
   Genes: NC_011144_1_25713_25213

17. (3R)-3-Hydroxybutanoyl-[acyl-carrier-protein] hydro-lyase, EC 2.3.1.86
   D-3-Hydroxyhexanoyl-[acp] <=> H2O + (2E)-Hexenoyl-[acp]  (cytosol)
   Genes: NC_011144_1_1326487_1327887 or NC_011144_1_1526138_1527742 or NC_011144_1_2136896_2138434 or NC_011144_1_2306868_2308439 or NC_011144_1_2389174_2390700 or NC_011144_1_25713_25213 or NC_011144_1_2878991_2877495 or NC_011144_1_2881995_2880433 or NC_011144_1_3138353_3136779 or NC_011144_1_3489479_3490900 or NC_011144_1_3738703_3737072 or NC_011144_1_726438_727973

18. Hexanoyl-[acyl-carrier protein]:malonyl-CoA C-acyltransferase(decarboxylating, oxoacyl- and enoyl-reducing), EC 2.3.1.86
   H+ + NADH + (2E)-Hexenoyl-[acp] => NAD + Hexanoyl-ACP  (cytosol)
   Genes: NC_011144_1_1326487_1327887 or NC_011144_1_1526138_1527742 or NC_011144_1_2136896_2138434 or NC_011144_1_2306868_2308439 or NC_011144_1_23624_22857 or NC_011144_1_2389174_2390700 or NC_011144_1_2878991_2877495 or NC_011144_1_2881995_2880433 or NC_011144_1_3138353_3136779 or NC_011144_1_3489479_3490900 or NC_011144_1_3738703_3737072 or NC_011144_1_726438_727973

19. hexanoyl-[acyl-carrier protein]:malonyl-[acyl-carrier-protein] C-acyltransferase (decarboxylating), EC 2.3.1.179, 2.3.1.41
   H+ + Hexanoyl-ACP + Malonyl-acyl-carrierprotein- => CO2 + 3-oxooctanoyl-acp + ACP  (cytosol)
   Genes: NC_011144_1_1326487_1327887 or NC_011144_1_1526138_1527742 or NC_011144_1_1760695_1761966 or NC_011144_1_1866326_1865367 or NC_011144_1_2136896_2138434 or NC_011144_1_2306868_2308439 or NC_011144_1_2389174_2390700 or NC_011144_1_25168_23960 or NC_011144_1_2878991_2877495 or NC_011144_1_2881995_2880433 or NC_011144_1_3138353_3136779 or NC_011144_1_3489479_3490900 or NC_011144_1_3738703_3737072 or NC_011144_1_726438_727973

20. (3R)-3-Hydroxyoctanoyl-[acyl-carrier-protein]:NADP+ oxidoreductase, EC 2.3.1.86
   NADP + (R)-3-Hydroxyoctanoyl-[acyl-carrier protein] <=> H+ + NADPH + 3-oxooctanoyl-acp  (cytosol)
   Genes: NC_011144_1_1326487_1327887 or NC_011144_1_1526138_1527742 or NC_011144_1_1759508_1760245 or NC_011144_1_2136896_2138434 or NC_011144_1_2306868_2308439 or NC_011144_1_2389174_2390700 or NC_011144_1_2878991_2877495 or NC_011144_1_2881995_2880433 or NC_011144_1_3138353_3136779 or NC_011144_1_3489479_3490900 or NC_011144_1_3738703_3737072 or NC_011144_1_726438_727973

21. Hexanoyl-[acyl-carrier protein]:oxoacyl- and enoyl-reducing and thioester-hydrolysing), EC 2.3.1.86, 2.3.1.85
   H+ + NADPH + (2E)-Hexenoyl-[acp] => NADP + Hexanoyl-ACP  (cytosol)
   Genes: NC_011144_1_1326487_1327887 or NC_011144_1_1526138_1527742 or NC_011144_1_2136896_2138434 or NC_011144_1_2306868_2308439 or NC_011144_1_2389174_2390700 or NC_011144_1_2878991_2877495 or NC_011144_1_2881995_2880433 or NC_011144_1_3138353_3136779 or NC_011144_1_3489479_3490900 or NC_011144_1_3738703_3737072 or NC_011144_1_726438_727973

22. (3R)-3-Hydroxypalmitoyl-[acyl-carrier-protein] hydro-lyase, EC 2.3.1.86
   R-3-hydroxypalmitoyl-acyl-carrierprotein- <=> H2O + (2E)-Hexadecenoyl-[acp]  (cytosol)
   Genes: NC_011144_1_1326487_1327887 or NC_011144_1_1526138_1527742 or NC_011144_1_2136896_2138434 or NC_011144_1_2306868_2308439 or NC_011144_1_2389174_2390700 or NC_011144_1_25713_25213 or NC_011144_1_2878991_2877495 or NC_011144_1_2881995_2880433 or NC_011144_1_3138353_3136779 or NC_011144_1_3489479_3490900 or NC_011144_1_3738703_3737072 or NC_011144_1_726438_727973

23. Hexadecanoyl-[acyl-carrier protein]:malonyl-CoA C-acyltransferase(decarboxylating, oxoacyl- and enoyl-reducing), EC 2.3.1.86
   H+ + NADH + (2E)-Hexadecenoyl-[acp] => NAD + hexadecanoyl-acp  (cytosol)
   Genes: NC_011144_1_1326487_1327887 or NC_011144_1_1526138_1527742 or NC_011144_1_2136896_2138434 or NC_011144_1_2306868_2308439 or NC_011144_1_23624_22857 or NC_011144_1_2389174_2390700 or NC_011144_1_2878991_2877495 or NC_011144_1_2881995_2880433 or NC_011144_1_3138353_3136779 or NC_011144_1_3489479_3490900 or NC_011144_1_3738703_3737072 or NC_011144_1_726438_727973

24. Hexadecanoyl-[acyl-carrier protein:malonyl-CoA C-acyltransferase(decarboxylating, oxoacyl- and enoyl-reducing and thioester-hydrolysing), EC 2.3.1.86, 2.3.1.85
   H+ + NADPH + (2E)-Hexadecenoyl-[acp] => NADP + hexadecanoyl-acp  (cytosol)
   Genes: NC_011144_1_1326487_1327887 or NC_011144_1_1526138_1527742 or NC_011144_1_2136896_2138434 or NC_011144_1_2306868_2308439 or NC_011144_1_2389174_2390700 or NC_011144_1_2878991_2877495 or NC_011144_1_2881995_2880433 or NC_011144_1_3138353_3136779 or NC_011144_1_3489479_3490900 or NC_011144_1_3738703_3737072 or NC_011144_1_726438_727973

25. trans hexadecenoyl-[acp] reductase, EC 1.3.1.9
   H+ + NADH + (2E)-Hexadecenoyl-[acp] => NAD + Palmitoyl-ACP  (cytosol)
   Genes: NC_011144_1_23624_22857

26. trans hexadecenoyl-[acp] reductase (NADPH, B-specific), EC 1.3.1.39, 1.3.1.10
   H+ + NADPH + (2E)-Hexadecenoyl-[acp] <=> NADP + Palmitoyl-ACP  (cytosol)

27. (3R)-3-Hydroxybutanoyl-[acyl-carrier-protein] hydro-lyase, EC 2.3.1.86
   (R)-3-Hydroxyoctanoyl-[acyl-carrier protein] => H2O + (2E)-Octenoyl-[acp]  (cytosol)
   Genes: NC_011144_1_1326487_1327887 or NC_011144_1_1526138_1527742 or NC_011144_1_2136896_2138434 or NC_011144_1_2306868_2308439 or NC_011144_1_2389174_2390700 or NC_011144_1_25713_25213 or NC_011144_1_2878991_2877495 or NC_011144_1_2881995_2880433 or NC_011144_1_3138353_3136779 or NC_011144_1_3489479_3490900 or NC_011144_1_3738703_3737072 or NC_011144_1_726438_727973

28. Octanoyl-[acyl-carrier protein]:malonyl-CoA C-acyltransferase(decarboxylating, oxoacyl- and enoyl-reducing), EC 2.3.1.86
   H+ + NADH + (2E)-Octenoyl-[acp] => NAD + Octanoyl-ACP  (cytosol)
   Genes: NC_011144_1_1326487_1327887 or NC_011144_1_1526138_1527742 or NC_011144_1_2136896_2138434 or NC_011144_1_2306868_2308439 or NC_011144_1_23624_22857 or NC_011144_1_2389174_2390700 or NC_011144_1_2878991_2877495 or NC_011144_1_2881995_2880433 or NC_011144_1_3138353_3136779 or NC_011144_1_3489479_3490900 or NC_011144_1_3738703_3737072 or NC_011144_1_726438_727973

29. Octanoyl-[acyl-carrier protein]:malonyl-[acyl-carrier-protein] C-acyltransferase (decarboxylating), EC 2.3.1.179, 2.3.1.41
   H+ + Octanoyl-ACP + Malonyl-acyl-carrierprotein- => CO2 + 3-oxodecanoyl-acp + ACP  (cytosol)
   Genes: NC_011144_1_1326487_1327887 or NC_011144_1_1526138_1527742 or NC_011144_1_1760695_1761966 or NC_011144_1_1866326_1865367 or NC_011144_1_2136896_2138434 or NC_011144_1_2306868_2308439 or NC_011144_1_2389174_2390700 or NC_011144_1_25168_23960 or NC_011144_1_2878991_2877495 or NC_011144_1_2881995_2880433 or NC_011144_1_3138353_3136779 or NC_011144_1_3489479_3490900 or NC_011144_1_3738703_3737072 or NC_011144_1_726438_727973

30. (3R)-3-Hydroxydecanoyl-[acyl-carrier-protein]:NADP+ oxidoreductase, EC 2.3.1.86
   H+ + NADPH + 3-oxodecanoyl-acp => NADP + (R)-3-Hydroxydecanoyl-[acyl-carrier protein]  (cytosol)
   Genes: NC_011144_1_1326487_1327887 or NC_011144_1_1526138_1527742 or NC_011144_1_1759508_1760245 or NC_011144_1_2136896_2138434 or NC_011144_1_2306868_2308439 or NC_011144_1_2389174_2390700 or NC_011144_1_2878991_2877495 or NC_011144_1_2881995_2880433 or NC_011144_1_3138353_3136779 or NC_011144_1_3489479_3490900 or NC_011144_1_3738703_3737072 or NC_011144_1_726438_727973

31. (3R)-3-Hydroxybutanoyl-[acyl-carrier-protein] hydro-lyase, EC 2.3.1.86
   (R)-3-Hydroxydecanoyl-[acyl-carrier protein] <=> H2O + (2E)-Decenoyl-[acp]  (cytosol)
   Genes: NC_011144_1_1326487_1327887 or NC_011144_1_1526138_1527742 or NC_011144_1_2136896_2138434 or NC_011144_1_2306868_2308439 or NC_011144_1_2389174_2390700 or NC_011144_1_25713_25213 or NC_011144_1_2878991_2877495 or NC_011144_1_2881995_2880433 or NC_011144_1_3138353_3136779 or NC_011144_1_3489479_3490900 or NC_011144_1_3738703_3737072 or NC_011144_1_726438_727973

32. Decanoyl-[acyl-carrier protein]:malonyl-CoA C-acyltransferase(decarboxylating, oxoacyl- and enoyl-reducing), EC 2.3.1.86
   H+ + NADH + (2E)-Decenoyl-[acp] => NAD + Decanoyl-ACP  (cytosol)
   Genes: NC_011144_1_1326487_1327887 or NC_011144_1_1526138_1527742 or NC_011144_1_2136896_2138434 or NC_011144_1_2306868_2308439 or NC_011144_1_23624_22857 or NC_011144_1_2389174_2390700 or NC_011144_1_2878991_2877495 or NC_011144_1_2881995_2880433 or NC_011144_1_3138353_3136779 or NC_011144_1_3489479_3490900 or NC_011144_1_3738703_3737072 or NC_011144_1_726438_727973

33. Decanoyl-[acyl-carrier protein]:malonyl-[acyl-carrier-protein] C-acyltransferase (decarboxylating), EC 2.3.1.179, 2.3.1.41
   H+ + Decanoyl-ACP + Malonyl-acyl-carrierprotein- => CO2 + 3-oxododecanoyl-acp + ACP  (cytosol)
   Genes: NC_011144_1_1326487_1327887 or NC_011144_1_1526138_1527742 or NC_011144_1_1760695_1761966 or NC_011144_1_1866326_1865367 or NC_011144_1_2136896_2138434 or NC_011144_1_2306868_2308439 or NC_011144_1_2389174_2390700 or NC_011144_1_25168_23960 or NC_011144_1_2878991_2877495 or NC_011144_1_2881995_2880433 or NC_011144_1_3138353_3136779 or NC_011144_1_3489479_3490900 or NC_011144_1_3738703_3737072 or NC_011144_1_726438_727973

34. (3R)-3-Hydroxydodecanoyl-[acyl-carrier-protein]:NADP+ oxidoreductase, EC 2.3.1.86
   NADP + D-3-Hydroxydodecanoyl-[acp] <=> H+ + NADPH + 3-oxododecanoyl-acp  (cytosol)
   Genes: NC_011144_1_1326487_1327887 or NC_011144_1_1526138_1527742 or NC_011144_1_1759508_1760245 or NC_011144_1_2136896_2138434 or NC_011144_1_2306868_2308439 or NC_011144_1_2389174_2390700 or NC_011144_1_2878991_2877495 or NC_011144_1_2881995_2880433 or NC_011144_1_3138353_3136779 or NC_011144_1_3489479_3490900 or NC_011144_1_3738703_3737072 or NC_011144_1_726438_727973

35. fatty-acyl-ACP hydrolase, EC 3.1.2.14
   H2O + Decanoyl-ACP => H+ + ACP + Decanoate  (cytosol)

36. Decanoyl-[acyl-carrier protein]:malonyl-CoA C-acyltransferase(decarboxylating, oxoacyl- and enoyl-reducing and thioester-hydrolysing), EC 2.3.1.86, 2.3.1.85
   H+ + NADPH + (2E)-Decenoyl-[acp] => NADP + Decanoyl-ACP  (cytosol)
   Genes: NC_011144_1_1326487_1327887 or NC_011144_1_1526138_1527742 or NC_011144_1_2136896_2138434 or NC_011144_1_2306868_2308439 or NC_011144_1_2389174_2390700 or NC_011144_1_2878991_2877495 or NC_011144_1_2881995_2880433 or NC_011144_1_3138353_3136779 or NC_011144_1_3489479_3490900 or NC_011144_1_3738703_3737072 or NC_011144_1_726438_727973

37. fatty-acyl-ACP hydrolase, EC 3.1.2.14
   H2O + Octanoyl-ACP => H+ + ACP + octanoate  (cytosol)

38. Octanoyl-[acyl-carrier protein]:malonyl-CoA C-acyltransferase(decarboxylating, oxoacyl- and enoyl-reducing and thioester-hydrolysing), EC 2.3.1.86, 2.3.1.85
   H+ + NADPH + (2E)-Octenoyl-[acp] => NADP + Octanoyl-ACP  (cytosol)
   Genes: NC_011144_1_1326487_1327887 or NC_011144_1_1526138_1527742 or NC_011144_1_2136896_2138434 or NC_011144_1_2306868_2308439 or NC_011144_1_2389174_2390700 or NC_011144_1_2878991_2877495 or NC_011144_1_2881995_2880433 or NC_011144_1_3138353_3136779 or NC_011144_1_3489479_3490900 or NC_011144_1_3738703_3737072 or NC_011144_1_726438_727973

39. (3R)-3-Hydroxypalmitoyl-[acyl-carrier-protein] hydro-lyase, EC 2.3.1.86
   HMA <=> H2O + (2E)-Tetradecenoyl-[acp]  (cytosol)
   Genes: NC_011144_1_1326487_1327887 or NC_011144_1_1526138_1527742 or NC_011144_1_2136896_2138434 or NC_011144_1_2306868_2308439 or NC_011144_1_2389174_2390700 or NC_011144_1_25713_25213 or NC_011144_1_2878991_2877495 or NC_011144_1_2881995_2880433 or NC_011144_1_3138353_3136779 or NC_011144_1_3489479_3490900 or NC_011144_1_3738703_3737072 or NC_011144_1_726438_727973

40. Tetradecanoyl-[acyl-carrier protein]:malonyl-CoA C-acyltransferase(decarboxylating, oxoacyl- and enoyl-reducing), EC 2.3.1.86
   H+ + NADH + (2E)-Tetradecenoyl-[acp] => NAD + Myristoyl-ACP  (cytosol)
   Genes: NC_011144_1_1326487_1327887 or NC_011144_1_1526138_1527742 or NC_011144_1_2136896_2138434 or NC_011144_1_2306868_2308439 or NC_011144_1_23624_22857 or NC_011144_1_2389174_2390700 or NC_011144_1_2878991_2877495 or NC_011144_1_2881995_2880433 or NC_011144_1_3138353_3136779 or NC_011144_1_3489479_3490900 or NC_011144_1_3738703_3737072 or NC_011144_1_726438_727973

41. Tetradecanoyl-[acyl-carrier protein]:malonyl-[acyl-carrier-protein] C-acyltransferase (decarboxylating), EC 2.3.1.179, 2.3.1.41
   H+ + Myristoyl-ACP + Malonyl-acyl-carrierprotein- => CO2 + 3-oxohexadecanoyl-acp + ACP  (cytosol)
   Genes: NC_011144_1_1326487_1327887 or NC_011144_1_1526138_1527742 or NC_011144_1_1760695_1761966 or NC_011144_1_1866326_1865367 or NC_011144_1_2136896_2138434 or NC_011144_1_2306868_2308439 or NC_011144_1_2389174_2390700 or NC_011144_1_25168_23960 or NC_011144_1_2878991_2877495 or NC_011144_1_2881995_2880433 or NC_011144_1_3138353_3136779 or NC_011144_1_3489479_3490900 or NC_011144_1_3738703_3737072 or NC_011144_1_726438_727973

42. (3R)-3-Hydroxypalmitoyl-[acyl-carrier-protein]:NADP+ oxidoreductase, EC 2.3.1.86
   NADP + R-3-hydroxypalmitoyl-acyl-carrierprotein- <=> H+ + NADPH + 3-oxohexadecanoyl-acp  (cytosol)
   Genes: NC_011144_1_1326487_1327887 or NC_011144_1_1526138_1527742 or NC_011144_1_1759508_1760245 or NC_011144_1_2136896_2138434 or NC_011144_1_2306868_2308439 or NC_011144_1_2389174_2390700 or NC_011144_1_2878991_2877495 or NC_011144_1_2881995_2880433 or NC_011144_1_3138353_3136779 or NC_011144_1_3489479_3490900 or NC_011144_1_3738703_3737072 or NC_011144_1_726438_727973

43. fatty-acyl-ACP hydrolase, EC 3.1.2.14
   H2O + Myristoyl-ACP => H+ + ACP + Myristic acid  (cytosol)

44. Tetradecanoyl-[acyl-carrier protein]:malonyl-CoA C-acyltransferase(decarboxylating, oxoacyl- and enoyl-reducing and thioester-hydrolysing), EC 2.3.1.86, 2.3.1.85
   H+ + NADPH + (2E)-Tetradecenoyl-[acp] => NADP + Myristoyl-ACP  (cytosol)
   Genes: NC_011144_1_1326487_1327887 or NC_011144_1_1526138_1527742 or NC_011144_1_2136896_2138434 or NC_011144_1_2306868_2308439 or NC_011144_1_2389174_2390700 or NC_011144_1_2878991_2877495 or NC_011144_1_2881995_2880433 or NC_011144_1_3138353_3136779 or NC_011144_1_3489479_3490900 or NC_011144_1_3738703_3737072 or NC_011144_1_726438_727973

45. (3R)-3-Hydroxybutanoyl-[acyl-carrier protein]:NADP+ oxidoreductase, EC 2.3.1.86
   NADP + (R)-3-Hydroxybutanoyl-[acyl-carrier protein] <=> H+ + NADPH + Acetoacetyl-ACP  (cytosol)
   Genes: NC_011144_1_1326487_1327887 or NC_011144_1_1526138_1527742 or NC_011144_1_1759508_1760245 or NC_011144_1_2136896_2138434 or NC_011144_1_2306868_2308439 or NC_011144_1_2389174_2390700 or NC_011144_1_2878991_2877495 or NC_011144_1_2881995_2880433 or NC_011144_1_3138353_3136779 or NC_011144_1_3489479_3490900 or NC_011144_1_3738703_3737072 or NC_011144_1_726438_727973

46. Acyl-[acyl-carrier-protein]:malonyl-[acyl-carrier-protein] C-acyltransferase (decarboxylating), EC 2.3.1.179, 2.3.1.41
   H+ + Malonyl-acyl-carrierprotein- + Acetyl-ACP => CO2 + Acetoacetyl-ACP + ACP  (cytosol)
   Genes: NC_011144_1_1326487_1327887 or NC_011144_1_1526138_1527742 or NC_011144_1_1760695_1761966 or NC_011144_1_1866326_1865367 or NC_011144_1_2136896_2138434 or NC_011144_1_2306868_2308439 or NC_011144_1_2389174_2390700 or NC_011144_1_25168_23960 or NC_011144_1_2878991_2877495 or NC_011144_1_2881995_2880433 or NC_011144_1_3138353_3136779 or NC_011144_1_3489479_3490900 or NC_011144_1_3738703_3737072 or NC_011144_1_726438_727973

47. Dodecanoyl-[acyl-carrier protein]: malonyl-CoA C-acyltransferase(decarboxylating, oxoacyl- and enoyl-reducing and thioester-hydrolysing), EC 2.3.1.86, 2.3.1.85
   H+ + NADPH + (2E)-Dodecenoyl-[acp] => NADP + Dodecanoyl-ACP  (cytosol)
   Genes: NC_011144_1_1326487_1327887 or NC_011144_1_1526138_1527742 or NC_011144_1_2136896_2138434 or NC_011144_1_2306868_2308439 or NC_011144_1_2389174_2390700 or NC_011144_1_2878991_2877495 or NC_011144_1_2881995_2880433 or NC_011144_1_3138353_3136779 or NC_011144_1_3489479_3490900 or NC_011144_1_3738703_3737072 or NC_011144_1_726438_727973

48. acyl-[acyl-carrier-protein]:NAD+ oxidoreductase, EC 1.3.1.9
   H+ + NADH + trans-2,3-Dehydroacyl-[acyl-carrier protein] => NAD + Acyl-[acyl-carrier protein]  (cytosol)
   Genes: NC_011144_1_23624_22857

49. Acyl-[acyl-carrier protein]:NADP+ oxidoreductase (A-specific), EC 1.3.1.39, 1.3.1.10
   H+ + NADPH + trans-2,3-Dehydroacyl-[acyl-carrier protein] => NADP + Acyl-[acyl-carrier protein]  (cytosol)

50. (3R)-3-Hydroxypalmitoyl-[acyl-carrier protein] hydro-lyase, EC 4.2.1.59, 4.2.1.58, 4.2.1.60, 4.2.1.61
   R-3-hydroxypalmitoyl-acyl-carrierprotein- <=> H2O + 2-Hexadecenoyl-[acyl-carrier protein]  (cytosol)
   Genes: NC_011144_1_25713_25213

51. rxn07579, EC 1.3.1.9
   H+ + NADH + (2E)-Octadecenoyl-[acp] => NAD + Stearoyl-[acyl-carrier protein]  (cytosol)
   Genes: NC_011144_1_23624_22857

52. RXN-9548, EC 3.1.2.14
   H2O + Stearoyl-[acyl-carrier protein] => H+ + ACP + ocdca  (cytosol)

53. 3-oxoacyl-[acyl-carrier-protein] reductase (n-C12:1), EC 1.1.1.100
   H+ + NADPH + 3-oxo-cis-dodec-5-enoyl-[acyl-carrier protein] <=> NADP + (R)-3-hydroxy-cis-dodec-5-enoyl-[acyl-carrier protein]  (cytosol)
   Genes: NC_011144_1_1759508_1760245

54. 3-hydroxyacyl-[acyl-carrier-protein] dehydratase (n-C12:1), EC 4.2.1.59, 4.2.1.58, 4.2.1.60, 4.2.1.61
   (R)-3-hydroxy-cis-dodec-5-enoyl-[acyl-carrier protein] => H2O + trans-3-cis-5-dodecenoyl-[acyl-carrier protein]  (cytosol)
   Genes: NC_011144_1_25713_25213

55. enoyl-[acyl-carrier-protein] reductase (NADH) (n-C12:1), EC 1.3.1.9
   H+ + NADH + trans-3-cis-5-dodecenoyl-[acyl-carrier protein] <=> NAD + cis-dodec-5-enoyl-[acyl-carrier protein]  (cytosol)
   Genes: NC_011144_1_23624_22857

56. enoyl-[acyl-carrier-protein] reductase (NADPH) (n-C12:1), EC 1.3.1.39, 1.3.1.10
   H+ + NADPH + trans-3-cis-5-dodecenoyl-[acyl-carrier protein] <=> NADP + cis-dodec-5-enoyl-[acyl-carrier protein]  (cytosol)

57. 3-oxoacyl-[acyl-carrier-protein] reductase (n-C14:1), EC 1.1.1.100
   H+ + NADPH + 3-oxo-cis-myristol-7-eoyl-[acyl-carrier protein] <=> NADP + (R)-3-hydroxy-cis-myristol-7-eoyl-[acyl-carrier protein]  (cytosol)
   Genes: NC_011144_1_1759508_1760245

58. 3-hydroxyacyl-[acyl-carrier-protein] dehydratase (n-C14:1), EC 4.2.1.59, 4.2.1.58, 4.2.1.60, 4.2.1.61
   (R)-3-hydroxy-cis-myristol-7-eoyl-[acyl-carrier protein] => H2O + trans-3-cis-7-myristoleoyl-[acyl-carrier protein]  (cytosol)
   Genes: NC_011144_1_25713_25213

59. enoyl-[acyl-carrier-protein] reductase (NADH) (n-C14:1), EC 1.3.1.9
   H+ + NADH + trans-3-cis-7-myristoleoyl-[acyl-carrier protein] <=> NAD + Tetradecenoyl-ACP  (cytosol)
   Genes: NC_011144_1_23624_22857

60. enoyl-[acyl-carrier-protein] reductase (NADPH) (n-C14:1), EC 1.3.1.39, 1.3.1.10
   H+ + NADPH + trans-3-cis-7-myristoleoyl-[acyl-carrier protein] <=> NADP + Tetradecenoyl-ACP  (cytosol)

61. 3-oxoacyl-[acyl-carrier-protein] reductase (n-C16:1), EC 1.1.1.100
   H+ + NADPH + 3-oxo-cis-palm-9-eoyl-[acyl-carrier protein] <=> NADP + (R)-3-hydroxy-cis-palm-9-eoyl-[acyl-carrier protein]  (cytosol)
   Genes: NC_011144_1_1759508_1760245

62. 3-hydroxyacyl-[acyl-carrier-protein] dehydratase (n-C16:1), EC 4.2.1.59, 4.2.1.58, 4.2.1.60, 4.2.1.61
   (R)-3-hydroxy-cis-palm-9-eoyl-[acyl-carrier protein] => H2O + trans-3-cis-9-palmitoleoyl-[acyl-carrier protein]  (cytosol)
   Genes: NC_011144_1_25713_25213

63. enoyl-[acyl-carrier-protein] reductase (NADH) (n-C16:1), EC 1.3.1.9
   H+ + NADH + trans-3-cis-9-palmitoleoyl-[acyl-carrier protein] <=> NAD + Hexadecenoyl-ACP  (cytosol)
   Genes: NC_011144_1_23624_22857

64. enoyl-[acyl-carrier-protein] reductase (NADPH) (n-C16:1), EC 1.3.1.39, 1.3.1.10
   H+ + NADPH + trans-3-cis-9-palmitoleoyl-[acyl-carrier protein] <=> NADP + Hexadecenoyl-ACP  (cytosol)

65. 3-oxoacyl-[acyl-carrier-protein] reductase (n-C18:0), EC 1.1.1.100
   H+ + NADPH + 3-Oxooctadecanoyl-[acyl-carrier protein] <=> NADP + R-3-Hydroxyoctadecanoyl-acyl-carrierprotein-  (cytosol)
   Genes: NC_011144_1_1759508_1760245

66. 3-hydroxyacyl-[acyl-carrier-protein] dehydratase (n-C18:0), EC 4.2.1.59, 4.2.1.58, 4.2.1.60, 4.2.1.61
   R-3-Hydroxyoctadecanoyl-acyl-carrierprotein- => H2O + trans-octadec-2-enoyl-[acyl-carrier protein]  (cytosol)
   Genes: NC_011144_1_25713_25213

67. 3-oxoacyl-[acyl-carrier-protein] reductase (n-C18:1), EC 1.1.1.100
   H+ + NADPH + 3-oxo-cis-vacc-11-enoyl-[acyl-carrier protein] <=> NADP + (R)-3-hydroxy-cis-vacc-11-enoyl-[acyl-carrier protein]  (cytosol)
   Genes: NC_011144_1_1759508_1760245

68. 3-hydroxyacyl-[acyl-carrier-protein] dehydratase (n-C18:1), EC 4.2.1.59, 4.2.1.58, 4.2.1.60, 4.2.1.61
   (R)-3-hydroxy-cis-vacc-11-enoyl-[acyl-carrier protein] => H2O + trans-3-cis-11-vacceoyl-[acyl-carrier protein]  (cytosol)
   Genes: NC_011144_1_25713_25213

69. enoyl-[acyl-carrier-protein] reductase (NADH) (n-C18:1), EC 1.3.1.9
   H+ + NADH + trans-3-cis-11-vacceoyl-[acyl-carrier protein] <=> NAD + Octadecenoyl-ACP  (cytosol)
   Genes: NC_011144_1_23624_22857

70. enoyl-[acyl-carrier-protein] reductase (NADPH) (n-C18:1), EC 1.3.1.39, 1.3.1.10
   H+ + NADPH + trans-3-cis-11-vacceoyl-[acyl-carrier protein] <=> NADP + Octadecenoyl-ACP  (cytosol)

71. fatty-acyl-ACP hydrolase, EC 3.1.2.14
   H2O + Octadecanoyl-ACP => H+ + ACP + ocdca  (cytosol)

Genes: NC_011144_1_2259604_2258531, NC_011144_1_2675833_2674814, NC_011144_1_1953383_1952433, NC_011144_1_2394185_2395129, NC_011144_1_1326487_1327887, NC_011144_1_1526138_1527742, NC_011144_1_2136896_2138434, NC_011144_1_2306868_2308439, NC_011144_1_23624_22857, NC_011144_1_2389174_2390700, NC_011144_1_2878991_2877495, NC_011144_1_2881995_2880433, NC_011144_1_3138353_3136779, NC_011144_1_3489479_3490900, NC_011144_1_3738703_3737072, NC_011144_1_726438_727973, NC_011144_1_25713_25213, NC_011144_1_1759508_1760245, NC_011144_1_1760695_1761966, NC_011144_1_1866326_1865367, NC_011144_1_25168_23960, NC_011143_1_166712_164898, NC_011143_1_252048_249799, NC_011144_1_1187991_1190270, NC_011144_1_1671733_1669280, NC_011144_1_1673656_1675590, NC_011144_1_3221636_3219561

Subsystem: odd iso-branched-chain fatty acid biosynthesis